Escherichia_47 (cgj-tang/MAMBO_MCMC_run): Sphingolipid metabolism
Organism: Escherichia coli IHE3034
4 reactions and 3 genes.
The model file names no subsystems; reactions are grouped by the subsystem or pathway that their identifiers have in BiGG, VMH, KEGG or MetaCyc, so a group may be only a fragment of its pathway.

- H2O + LacCer <-> Galactose + Glucocerebroside in the cytosol_0. beta-D-Galactosyl-1,4-beta-D-glucosylceramide galactohydrolase (EC 3.2.1.23), encoded by fig|714962.3.peg.343.
- H2O + LacCer <-> beta D-Galactose + Glucocerebroside in the cytosol_0. beta-D-Galactosyl-1,4-beta-D-glucosylceramide galactohydrolase (EC 3.2.1.23), encoded by fig|714962.3.peg.343.
- Ceramide + Lecithin <-> Sphingomyelin + 1,2-Diacyl-sn-glycerol in the cytosol_0. ceramide:phosphatidylcholine cholinephosphotransferase (EC 2.7.8.27), encoded by fig|714962.3.peg.2538.
- H2O + Sphingomyelin <-> H+ + Ceramide + Phosphocholine in the cytosol_0. Sphingomyelin cholinephosphohydrolase (EC 3.1.4.12), encoded by fig|714962.3.peg.4762.